# Cyanoamino acid metabolism - Massilia sp. NR 4-1
KEGG pathway mnr00460
Organism: Massilia sp. NR 4-1 (Prokaryotes > Bacteria > Betaproteobacteria > Massilia)
Projected from a reference pathway through KEGG orthologs, so not all of it need apply to this organism.
Class: Metabolism > Metabolism of other amino acids

Reactions
- L-Asparagine => L-Aspartate. L-Asparagine + H2O <=> L-Aspartate + Ammonia (R00485, EC 3.5.1.1). Catalysed by L-asparaginase: ACZ75_20130.
- 3-Cyano-L-alanine => gamma-Glutamyl-beta-cyanoalanine. 3-Cyano-L-alanine + L-Glutamate <=> gamma-Glutamyl-beta-cyanoalanine + H2O (R03970, EC 2.3.2.2). Catalysed by gamma-glutamyltranspeptidase / glutathione hydrolase: ACZ75_11840.
- 3-Aminopropiononitrile => gamma-Glutamyl-beta-aminopropiononitrile. 3-Aminopropiononitrile + L-Glutamate <=> gamma-Glutamyl-beta-aminopropiononitrile + H2O (R03971, EC 2.3.2.2). Catalysed by gamma-glutamyltranspeptidase / glutathione hydrolase: ACZ75_11840.
- Glycine <=> L-Serine. 5,10-Methylenetetrahydrofolate + Glycine + H2O <=> Tetrahydrofolate + L-Serine (R00945, EC 2.1.2.1). Catalysed by glycine hydroxymethyltransferase: glyA (ACZ75_10665).
